One subsystem of LIHC (SysBioChalmers/EnzymeConstrained_humanModels), a genome-scale metabolic model of Homo sapiens: 23 reactions and 26 genes.

1. HMR_1945, EC 1.14.99.9
   H+ + NADPH + O2 + pregnenolone → 17alpha-hydroxypregnenolone + H2O + NADP+  (endoplasmic reticulum)
   Genes: CYP17A1

2. HMR_1960, EC 1.14.99.-
   17alpha-hydroxypregnenolone + NADPH + O2 ⇌ acetate + dehydroepiandrosterone + H2O + NADP+  (endoplasmic reticulum)
   Genes: CYP17A1 or BCO2
   Evidence: PMID 7578007, 10049998

3. HMR_1973, EC 1.1.1.62, 1.1.1.64
   4-androstene-3,17-dione + H+ + NADPH → NADP+ + testosterone  (cytosol)
   Genes: HSD17B6 or HSD17B2 or HSD17B1 or ENSG00000112474 or HSD17B3 or HSD17B7 or HSD17B12 or AKR1C3 or HSD17B11 or HSD17B8 or ENSG00000225312 or ENSG00000228357 or ENSG00000228712 or ENSG00000232357
   Evidence: PMID 2197970, 8547185, 8075637, 9536209, 10049998

4. 3-Oxo-5Alpha-Steroid 4-Dehydrogenase (NADP+), EC 1.3.1.22
   H+ + NADPH + testosterone → 5-alpha-dihydrotestosterone + NADP+  (cytosol)
   Genes: SRD5A3 or SRD5A1 or SRD5A2
   Evidence: PMID 2339109, 1944596, 9208814, 17986282, 9536209

5. HMR_1978, EC 1.1.1.50
   5-alpha-dihydrotestosterone + H+ + NADPH ⇌ 5alpha-androstane-3alpha,17beta-diol + NADP+  (cytosol)
   Genes: AKR1C4
   Evidence: PMID 11134149, 10487690

6. HMR_2025, EC 3.1.6.2
   5-alpha-dihydrotestosterone + H+ + sulfate ⇌ 5alpha-dihydrotestosterone-sulfate + H2O  (cytosol)
   Genes: STS
   Evidence: PMID 11886493

7. HMR_1974, EC 1.1.1.62, 1.1.1.64
   4-androstene-3,17-dione + H+ + NADPH → NADP+ + testosterone  (endoplasmic reticulum)
   Genes: HSD17B6 or HSD17B2 or HSD17B1 or ENSG00000112474 or HSD17B3 or HSD17B7 or HSD17B12 or AKR1C3 or HSD17B11 or HSD17B8 or ENSG00000225312 or ENSG00000228357 or ENSG00000228712 or ENSG00000232357
   Evidence: PMID 10049998

8. HMR_1977, EC 1.3.1.22
   H+ + NADPH + testosterone → 5-alpha-dihydrotestosterone + NADP+  (endoplasmic reticulum)
   Genes: SRD5A3 or SRD5A1 or SRD5A2
   Evidence: PMID 2339109, 1944596, 9208814, 17986282, 9536209

9. Delta4-3-Oxosteroid 5Beta-Reductase, EC 1.3.1.3, 1.3.99.6
   4-androstene-3,17-dione + H+ + NADPH ⇌ 5alpha-androstane-3,17-dione + NADP+  (cytosol)
   Genes: AKR1D1

10. 3 (Or 17)Alpha-Hydroxysteroid Dehydrogenase, EC 1.1.1.209, 1.1.1.213, 1.1.1.50
   5alpha-androstane-3,17-dione + H+ + NADH → androsterone + NAD+  (cytosol)
   Genes: AKR1C2 or AKR1C1 or AKR1C3 or AKR1C4

11. HMR_2020, EC 3.1.6.2
   androsterone sulfate + H2O ⇌ androsterone + H+ + sulfate  (cytosol)
   Genes: STS
   Evidence: PMID 2969800

12. 3 (Or 17)Alpha-Hydroxysteroid Dehydrogenase, EC 1.1.1.209, 1.1.1.213, 1.1.1.50
   5alpha-androstane-3,17-dione + H+ + NADPH → androsterone + NADP+  (cytosol)
   Genes: AKR1C2 or AKR1C1 or AKR1C3 or AKR1C4

13. HMR_2015, EC 1.3.1.22
   4-androstene-3,17-dione + H+ + NADPH ⇌ 5alpha-androstane-3,17-dione + NADP+  (endoplasmic reticulum)
   Genes: SRD5A3 or SRD5A1 or SRD5A2

14. HMR_2017, EC 1.1.1.209, 1.1.1.213, 1.1.1.50
   5alpha-androstane-3,17-dione + H+ + NADH → androsterone + NAD+  (endoplasmic reticulum)
   Genes: AKR1C2 or AKR1C1 or AKR1C3 or AKR1C4

15. HMR_2019, EC 1.1.1.209, 1.1.1.213, 1.1.1.50
   5alpha-androstane-3,17-dione + H+ + NADPH → androsterone + NADP+  (endoplasmic reticulum)
   Genes: AKR1C2 or AKR1C1 or AKR1C3 or AKR1C4

16. Steroid 17Alpha-Monooxygenase, EC 1.14.99.9
   H+ + NADPH + O2 + pregnenolone → 17alpha-hydroxypregnenolone + H2O + NADP+  (cytosol)
   Genes: CYP17A1
   Evidence: PMID 10406467

17. 17Alpha-Hydroxypregnenolone Acetaldehyde-Lyase, EC 4.1.2.30
   17alpha-hydroxypregnenolone + 2 H+ + 2 NADPH + O2 → acetaldehyde + dehydroepiandrosterone + 2 H2O + 2 NADP+  (cytosol)
   Genes: CYP17A1
   Evidence: PMID 10406467, 9536209

18. HMR_1969, EC 2.8.2.4
   dehydroepiandrosterone + PAPS → dehydroepiandrosterone sulfate + PAP  (cytosol)
   Genes: SULT1E1
   Evidence: PMID 7589785, 10049998

19. HMR_1959, EC 1.14.99.-
   17alpha-hydroxypregnenolone + NADPH + O2 → acetate + dehydroepiandrosterone + H2O + NADP+  (cytosol)
   Genes: CYP17A1 or BCO2
   Evidence: PMID 7578007, 10049998

20. Alcohol Sulfotransferase, EC 2.8.2.2
   17alpha-hydroxypregnenolone + PAPS → 17alpha-hydroxypregnenolone sulfate + PAP  (cytosol)
   Genes: SULT2B1
   Evidence: PMID 1606923, 10049998

21. HMR_1963, EC 3.1.6.2
   17alpha-hydroxypregnenolone sulfate + H2O → 17alpha-hydroxypregnenolone + H+ + sulfate  (cytosol)
   Genes: STS
   Evidence: PMID 1606923, 10049998

22. HMR_1952, EC 2.8.2.2
   PAPS + pregnenolone → PAP + pregnenolone sulfate  (cytosol)
   Genes: SULT2B1

23. HMR_1953, EC 3.1.6.2
   H2O + pregnenolone sulfate → H+ + pregnenolone + sulfate  (cytosol)
   Genes: STS
   Evidence: PMID 10049998, 1606923

Subsystem: Androgen metabolism